A KEGG organism pathway
Organism: Paenibacillus sp. CAA11 (Prokaryotes > Bacteria > Bacilli > Paenibacillus)
The steps and any description are KEGG's general ones. This genome's genes are matched to them by orthology.
Only part of this genome's gene assignments is listed here.

Interactions and regulation (reference wiring, genes placed by orthology):
* DCC85_12785 [cheR] activates and inhibits DCC85_09780 [mcp]/DCC85_18945 [mcp] by methylation.
* DCC85_09780 [mcp]/DCC85_18945 [mcp] activates DCC85_11500 [cheA].

Genes:
* DCC85_12785: chemotaxis protein CheR [K00575; EC 2.1.1.80]
* DCC85_08775: flagellar motor switch protein FliM [K02416]
* DCC85_09780: hypothetical protein [K03406]
* DCC85_18945: methyl-accepting chemotaxis protein [K03406]
* DCC85_11500: histidine kinase [K03407; EC 2.7.13.3]

The pathway described above: Bacterial chemotaxis - Paenibacillus sp. CAA11
KEGG pathway pacl02030
Class: Cellular Processes > Cell motility

Chemotaxis is the process by which cells sense chemical gradients in their environment and then move towards more favorable conditions. In chemotaxis, events at the receptors control autophosphorylation of the CheA histidine kinase, and the phosphohistidine is the substrate for the response regulator CheY, which catalyzes the transfer of the phosphoryl group to a conserved aspartate. The resulting CheY-P can interact with the switch mechanism in the motor. This interaction causes a change in behavior, such as in direction or speed of rotation of flagella.
